De Novo Triacylglycerol Biosynthesis TG(16:1(9Z)/20:3(5Z,8Z,11Z)/18:3(6Z,9Z,12Z)) (SMP0021392, PW022267)

Organism: Homo sapiens
Category: Metabolite Pathway / Metabolic

Steps
1. NADH + Dihydroxyacetone phosphate + Hydrogen Ion => NAD + Glycerol 3-phosphate; enzyme: Glycerol-3-phosphate dehydrogenase [NAD(+)], cytoplasmic (GPD1)
2. Palmitoleyl-CoA + Glycerol 3-phosphate => Coenzyme A + LPA(16:1(9Z)/0:0); enzyme: Glycerol-3-phosphate acyltransferase 1, mitochondrial (GPAM)
3. LPA(16:1(9Z)/0:0) + Meadoyl-CoA => Coenzyme A + PA(16:1(9Z)/20:3(5Z,8Z,11Z)); enzyme: 1-acyl-sn-glycerol-3-phosphate acyltransferase alpha (AGPAT1)
4. Water + PA(16:1(9Z)/20:3(5Z,8Z,11Z)) => Phosphate + DG(16:1(9Z)/20:3(5Z,8Z,11Z)/0:0); enzyme: Phosphatidate phosphatase LPIN1 (LPIN1)
5. gamma-Linolenoyl-CoA + DG(16:1(9Z)/20:3(5Z,8Z,11Z)/0:0) => Coenzyme A + TG(16:1(9Z)/20:3(5Z,8Z,11Z)/18:3(6Z,9Z,12Z)); enzyme: Diacylglycerol O-acyltransferase 1 (DGAT1)

Linked pathways
Glycolysis via Dihydroxyacetone phosphate

Proteins
Glycerol-3-phosphate acyltransferase 1, mitochondrial (GPAM, Q9HCL2); Glycerol-3-phosphate dehydrogenase [NAD(+)], cytoplasmic (GPD1, P21695); 1-acyl-sn-glycerol-3-phosphate acyltransferase alpha (AGPAT1, Q99943); Diacylglycerol O-acyltransferase 1 (DGAT1, O75907); Phosphatidate phosphatase LPIN1 (LPIN1, Q14693)

Metabolites
Coenzyme A; DG(16:1(9Z)/20:3(5Z,8Z,11Z)/0:0); Dihydroxyacetone phosphate; Glycerol 3-phosphate; Hydrogen Ion; LPA(16:1(9Z)/0:0); Meadoyl-CoA; NAD; NADH; PA(16:1(9Z)/20:3(5Z,8Z,11Z)); Palmitoleyl-CoA; Phosphate; TG(16:1(9Z)/20:3(5Z,8Z,11Z)/18:3(6Z,9Z,12Z)); Water; gamma-Linolenoyl-CoA

Summary
A triglyceride (TG, triacylglycerol, TAG, or triacylglyceride) is an ester derived from glycerol and three fatty acids. Triglycerides are the main constituents of body fat in humans and other animals, as well as vegetable fat. They are also present in the blood to enable the bidirectional transference of adipose fat and blood glucose from the liver, and are a major component of human skin oils. (Wikipedia) De novo biosynthesis of triglycerides is also known as the phosphatidic acid pathway, and it is mainly associated with the liver and adipose tissue. All membrane-localized enzymes are coloured dark green in the image. First, dihydroxyacetone phosphate (or glycerone phosphate) from glycolysis is used by the cytosolic enzyme glycerol-3-phosphate dehydrogenase [NAD(+)] to synthesize sn-glycerol 3-phosphate. Second, the mitochondrial outer membrane enzyme glycerol-3-phosphate acyltransferase esterifies an acyl-group to the sn-1 position of sn-glycerol 3-phosphate to form 1-acyl-sn-glycerol 3-phosphate (lysophosphatidic acid or LPA). The next three steps are localized to the endoplasmic reticulum membrane. The enzyme 1-acyl-sn-glycerol-3-phosphate acyltransferase converts LPA into phosphatidic acid (1,2-diacyl-sn-glycerol 3-phosphate) by esterifying an acyl-group to the sn-2 position of the glycerol backbone. Next, magnesium-dependent phosphatidate phosphatase catalyzes the conversion of phosphatidic acid into diacylglycerol. Last, the enzyme diacylglycerol O-acyltransferase synthesizes triacylglycerol from diacylglycerol and a fatty acyl-CoA.

References
PMID 18238778, PMID 21873652, PMID 16214399, PMID 8944226, PMID 24549054, PMID 7772607, PMID 14702039, PMID 17974005